Pathway: Microbial metabolism in diverse environments - Thermodesulfomicrobium sp. WS
KEGG pathway thew01120
Organism: Thermodesulfomicrobium sp. WS (Prokaryotes > Bacteria > Thermodesulfobacteriota > Thermodesulfomicrobium)
Derived from the reference map by orthology, which does not show that the pathway is active here.
Class: Pathway map

Pentose phosphate pathway, non-oxidative phase, fructose-6P => ribose-5P (module M00007, complete in this genome)
Step 1: D-Fructose 6-phosphate + D-Glyceraldehyde 3-phosphate <=> D-Erythrose 4-phosphate + D-Xylulose 5-phosphate (R01067, EC 2.2.1.1). Catalysed by transketolase: tkt (TDMWS_14560).
Step 2: D-Erythrose 4-phosphate + D-Fructose 6-phosphate <=> Sedoheptulose 7-phosphate + D-Glyceraldehyde 3-phosphate. Sedoheptulose 7-phosphate + D-Glyceraldehyde 3-phosphate <=> D-Erythrose 4-phosphate + D-Fructose 6-phosphate (R08575, EC 2.2.1.2). Catalysed by transaldolase: tal (TDMWS_11430).
Step 3: Sedoheptulose 7-phosphate + D-Glyceraldehyde 3-phosphate <=> D-Ribose 5-phosphate + D-Xylulose 5-phosphate (R01641, EC 2.2.1.1). Catalysed by transketolase: tkt.
Step 4: D-Xylulose 5-phosphate <=> D-Ribulose 5-phosphate. D-Ribulose 5-phosphate <=> D-Xylulose 5-phosphate (R01529, EC 5.1.3.1). Catalysed by ribulose-phosphate 3-epimerase: rpe (TDMWS_04910).
Step 5: D-Ribulose 5-phosphate <=> D-Ribose 5-phosphate. D-Ribose 5-phosphate <=> D-Ribulose 5-phosphate (R01056, EC 5.3.1.6). Catalysed by ribose 5-phosphate isomerase B: rpiB (TDMWS_14550).

Dissimilatory sulfate reduction, sulfate => H2S (module M00596, complete in this genome)
Step 1: Sulfate <=> Adenylyl sulfate. ATP + Sulfate <=> Diphosphate + Adenylyl sulfate (R00529, EC 2.7.7.4). Catalysed by sulfate adenylyltransferase: sat (TDMWS_04720).
Step 2: Adenylyl sulfate <=> Sulfite. AMP + Sulfite + FAD <=> Adenylyl sulfate + FADH2 (R08553, EC 1.8.99.2). Catalysed by adenylylsulfate reductase, subunit A: aprA (TDMWS_04740); adenylylsulfate reductase, subunit B: aprB (TDMWS_04730).
Step 3: Sulfite <=> Protein-trisulfide. Protein-trisulfide + NAD+ + 3 H2O <=> Protein dithiol + Sulfite + NADH + H+ (R00861, EC 1.8.1.22). Catalysed by dissimilatory sulfite reductase alpha subunit: dsvA (TDMWS_09240); dissimilatory sulfite reductase beta subunit: dsvB (TDMWS_09250).
Step 4: Protein-trisulfide <=> Hydrogen sulfide. Hydrogen sulfide + Protein dithiol + 2 p-Benzoquinone <=> Protein-trisulfide + 2 Hydroquinone (R13227, EC 1.8.5.10). Catalysed by [DsrC]-trisulfide reductase subunit M: TDMWS_09150; [DsrC]-trisulfide reductase subunit K: TDMWS_09160; [DsrC]-trisulfide reductase subunit O: TDMWS_09180; [DsrC]-trisulfide reductase subunit P: TDMWS_09190.

Phosphate acetyltransferase-acetate kinase pathway, acetyl-CoA => acetate (module M00579, complete in this genome)
Step 1: Acetyl-CoA <=> Acetyl phosphate. Acetyl-CoA + Orthophosphate <=> CoA + Acetyl phosphate (R00230, EC 2.3.1.8). Catalysed by phosphate acetyltransferase: pta (TDMWS_16290).
Step 2: Acetyl phosphate <=> Acetate. ATP + Acetate <=> ADP + Acetyl phosphate (R00315, EC 2.7.2.1). Catalysed by acetate kinase: ackA (TDMWS_16280).

Reductive pentose phosphate cycle (Calvin cycle) (module M00165, partly present)
Step 1: CO2 + D-Ribulose 1,5-bisphosphate <=> 3-Phospho-D-glycerate. Reaction R00024. No gene is listed for this step.
Step 2: 3-Phospho-D-glycerate <=> 3-Phospho-D-glyceroyl phosphate. ATP + 3-Phospho-D-glycerate <=> ADP + 3-Phospho-D-glyceroyl phosphate (R01512, EC 2.7.2.3). Catalysed by phosphoglycerate kinase: pgk (TDMWS_14150).
Step 3: 3-Phospho-D-glyceroyl phosphate <=> D-Glyceraldehyde 3-phosphate. D-Glyceraldehyde 3-phosphate + Orthophosphate + NAD+ <=> 3-Phospho-D-glyceroyl phosphate + NADH + H+ (R01061, EC 1.2.1.12). Catalysed by glyceraldehyde 3-phosphate dehydrogenase (phosphorylating): gap-2 (TDMWS_07090), gap-1 (TDMWS_08800).
Step 4: D-Glyceraldehyde 3-phosphate <=> Glycerone phosphate (R01015, EC 5.3.1.1). Catalysed by triosephosphate isomerase (TIM): tpiA (TDMWS_14140).
Step 5: D-Glyceraldehyde 3-phosphate + Glycerone phosphate <=> D-Fructose 1,6-bisphosphate. D-Fructose 1,6-bisphosphate <=> Glycerone phosphate + D-Glyceraldehyde 3-phosphate (R01068, EC 4.1.2.13). Catalysed by fructose-bisphosphate aldolase, class II: fba (TDMWS_07080); fructose-bisphosphate aldolase / 2-amino-3,7-dideoxy-D-threo-hept-6-ulosonate synthase: aroA' (TDMWS_00170), TDMWS_03230.
Step 6: D-Fructose 1,6-bisphosphate <=> D-Fructose 6-phosphate. D-Fructose 1,6-bisphosphate + H2O <=> D-Fructose 6-phosphate + Orthophosphate (R00762, EC 3.1.3.11). Catalysed by fructose-1,6-bisphosphatase II: glpX (TDMWS_14570); fructose-1,6-bisphosphatase I: fbp (TDMWS_11160).
Step 7: D-Fructose 6-phosphate + D-Glyceraldehyde 3-phosphate <=> D-Erythrose 4-phosphate + D-Xylulose 5-phosphate. Reaction R01067 (tkt), as in step 1 of module M00007.
Step 8: D-Erythrose 4-phosphate + Glycerone phosphate <=> Sedoheptulose 1,7-bisphosphate. Sedoheptulose 1,7-bisphosphate <=> Glycerone phosphate + D-Erythrose 4-phosphate (R01829, EC 4.1.2.13). Catalysed by fructose-bisphosphate aldolase, class II: fba.
Step 9: From the product of step 7: D-Erythrose 4-phosphate + D-Fructose 6-phosphate <=> Sedoheptulose 7-phosphate + D-Glyceraldehyde 3-phosphate. Reaction R08575 (tal), as in step 2 of module M00007.
Step 10: From the product of step 8: Sedoheptulose 1,7-bisphosphate <=> Sedoheptulose 7-phosphate. Reaction R01845. No gene is listed for this step.
Step 11: Sedoheptulose 7-phosphate + D-Glyceraldehyde 3-phosphate <=> D-Ribose 5-phosphate + D-Xylulose 5-phosphate. Reaction R01641 (tkt), as in step 3 of module M00007.
Step 12: D-Ribose 5-phosphate <=> D-Ribulose 5-phosphate. Reaction R01056 (rpiB), as in step 5 of module M00007.
Step 13: From the product of step 11: D-Xylulose 5-phosphate <=> D-Ribulose 5-phosphate. Reaction R01529 (rpe), as in step 4 of module M00007.
Step 14: D-Ribulose 5-phosphate <=> D-Ribulose 1,5-bisphosphate. Reaction R01523. No gene is listed for this step.

Reductive citrate cycle (Arnon-Buchanan cycle) (module M00173, partly present)
Step 1: Acetyl-CoA <=> Pyruvate. 2 Reduced ferredoxin + Acetyl-CoA + CO2 + 2 H+ <=> 2 Oxidized ferredoxin + Pyruvate + CoA (R01196, EC 1.2.7.1, 1.2.7.11). Catalysed by 2-oxoglutarate/2-oxoacid ferredoxin oxidoreductase subunit alpha: TDMWS_07040, porA (TDMWS_14120), TDMWS_19300; 2-oxoglutarate/2-oxoacid ferredoxin oxidoreductase subunit beta: TDMWS_07050, porB (TDMWS_14110), TDMWS_19310; pyruvate-ferredoxin/flavodoxin oxidoreductase: poR (TDMWS_16330). Alternatively: Pyruvate + CoA + Oxidized flavodoxin <=> Acetyl-CoA + CO2 + Reduced flavodoxin (R10866, EC 1.2.8.1). Catalysed by pyruvate-ferredoxin/flavodoxin oxidoreductase: poR.
Step 2: Pyruvate <=> Phosphoenolpyruvate. ATP + Pyruvate + H2O <=> AMP + Phosphoenolpyruvate + Orthophosphate (R00199, EC 2.7.9.2). Catalysed by pyruvate, water dikinase: TDMWS_13110, TDMWS_14170, TDMWS_18990.
Step 3: Phosphoenolpyruvate <=> Oxaloacetate. Reaction R00345. No gene is listed for this step.
- Alternative to steps 2-3: Pyruvate <=> Oxaloacetate. ATP + Pyruvate + HCO3- <=> ADP + Orthophosphate + Oxaloacetate (R00344, EC 6.4.1.1). Catalysed by pyruvate carboxylase: TDMWS_14180.
Step 4: Oxaloacetate <=> (S)-Malate. Reaction R00342. No gene is listed for this step.
Step 5: (S)-Malate <=> Fumarate. (S)-Malate <=> Fumarate + H2O (R01082, EC 4.2.1.2). Catalysed by fumarate hydratase subunit alpha: TDMWS_03670; fumarate hydratase subunit beta: TDMWS_03680.
Step 6: Fumarate <=> Succinate. Quinone + Succinate <=> Hydroquinone + Fumarate (R02164, EC 1.3.5.1). Catalysed by succinate dehydrogenase flavoprotein subunit: fdrA (TDMWS_03650); succinate dehydrogenase iron-sulfur subunit: frdB (TDMWS_03660); succinate dehydrogenase subunit C: frdC (TDMWS_03640).
Step 7: Succinate <=> Succinyl-CoA. ATP + Succinate + CoA <=> ADP + Orthophosphate + Succinyl-CoA (R00405, EC 6.2.1.5). Catalysed by succinyl-CoA synthetase alpha subunit: sucCD (TDMWS_16100).
Step 8: Succinyl-CoA <=> 2-Oxoglutarate. 2 Reduced ferredoxin + Succinyl-CoA + CO2 + 2 H+ <=> 2 Oxidized ferredoxin + 2-Oxoglutarate + CoA (R01197, EC 1.2.7.11, 1.2.7.3). Catalysed by 2-oxoglutarate/2-oxoacid ferredoxin oxidoreductase subunit alpha: TDMWS_07040, porA, TDMWS_19300; 2-oxoglutarate/2-oxoacid ferredoxin oxidoreductase subunit beta: TDMWS_07050, porB, TDMWS_19310; 2-oxoglutarate ferredoxin oxidoreductase subunit delta: TDMWS_07030, TDMWS_19290; 2-oxoglutarate ferredoxin oxidoreductase subunit gamma: TDMWS_07060, TDMWS_19320.
Step 9: 2-Oxoglutarate <=> Isocitrate. Isocitrate + NADP+ <=> 2-Oxoglutarate + CO2 + NADPH + H+ (R00267, EC 1.1.1.42). Catalysed by isocitrate dehydrogenase: icd (TDMWS_17130).
Step 10: Isocitrate <=> cis-Aconitate. Reaction R01900. No gene is listed for this step.
Step 11: cis-Aconitate <=> Citrate. Reaction R01325. No gene is listed for this step.
Step 12: Citrate <=> (3S)-Citryl-CoA. Reaction R01322. No gene is listed for this step.
Step 13: (3S)-Citryl-CoA <=> Oxaloacetate + Acetyl-CoA. Reaction R00354. No gene is listed for this step.

Pentose phosphate pathway (Pentose phosphate cycle) (module M00004, partly present)
Step 1: beta-D-Glucose 6-phosphate <=> D-Glucono-1,5-lactone 6-phosphate. Reaction R02736 or R10907. No gene is listed for this step.
Step 2: D-Glucono-1,5-lactone 6-phosphate <=> 6-Phospho-D-gluconate. Reaction R02035. No gene is listed for this step.
Step 3: 6-Phospho-D-gluconate <=> D-Ribulose 5-phosphate. Reaction R01528 or R10221. No gene is listed for this step.
Step 4: D-Ribulose 5-phosphate <=> D-Xylulose 5-phosphate. Reaction R01529 (rpe), as in step 4 of module M00007.
Step 5: From the product of step 3: D-Ribulose 5-phosphate <=> D-Ribose 5-phosphate. Reaction R01056 (rpiB), as in step 5 of module M00007.
Step 6: D-Ribose 5-phosphate + D-Xylulose 5-phosphate <=> Sedoheptulose 7-phosphate + D-Glyceraldehyde 3-phosphate. Reaction R01641 (tkt), as in step 3 of module M00007.
Step 7: Sedoheptulose 7-phosphate + D-Glyceraldehyde 3-phosphate <=> D-Erythrose 4-phosphate + D-Fructose 6-phosphate. Reaction R08575 (tal), as in step 2 of module M00007.
Step 8: D-Erythrose 4-phosphate + D-Xylulose 5-phosphate <=> D-Fructose 6-phosphate + D-Glyceraldehyde 3-phosphate. Reaction R01067 (tkt), as in step 1 of module M00007.
Step 9: D-Fructose 6-phosphate <=> alpha-D-Glucose 6-phosphate. alpha-D-Glucose 6-phosphate <=> D-Fructose 6-phosphate (R13199, EC 5.3.1.9). Catalysed by glucose-6-phosphate isomerase: pgi (TDMWS_06560).
Step 10: alpha-D-Glucose 6-phosphate <=> beta-D-Glucose 6-phosphate (R02739, EC 5.3.1.9). Catalysed by glucose-6-phosphate isomerase: pgi.

Further reactions
- Acetyl-CoA <=> Malonyl-CoA. ATP + Acetyl-CoA + HCO3- <=> ADP + Orthophosphate + Malonyl-CoA (R00742, EC 6.4.1.2). Catalysed by acetyl-CoA carboxylase carboxyl transferase subunit alpha: TDMWS_07390.
- Oxaloacetate + Acetyl-CoA <=> Citrate. Citrate + CoA <=> Acetyl-CoA + H2O + Oxaloacetate (R00351, EC 2.3.3.1). Catalysed by citrate synthase: gltA_2 (TDMWS_13430).
- Isocitrate <=> Oxalosuccinate. Isocitrate + NADP+ <=> Oxalosuccinate + NADPH + H+ (R01899, EC 1.1.1.42). Catalysed by isocitrate dehydrogenase: icd.
- Oxalosuccinate <=> 2-Oxoglutarate. Oxalosuccinate <=> 2-Oxoglutarate + CO2 (R00268, EC 1.1.1.42). Catalysed by isocitrate dehydrogenase: icd.
- 2-Oxoglutarate <=> L-Glutamate. L-Glutamate + NADP+ + H2O <=> 2-Oxoglutarate + Ammonia + NADPH + H+ (R00248, EC 1.4.1.13). Catalysed by glutamate synthase (NADPH) large chain: gltS (TDMWS_13470), TDMWS_18350; glutamate synthase (NADPH) small chain: gltA_1 (TDMWS_03100), TDMWS_16960.
- Glycine <=> L-Serine. 5,10-Methylenetetrahydrofolate + Glycine + H2O <=> Tetrahydrofolate + L-Serine (R00945, EC 2.1.2.1). Catalysed by glycine hydroxymethyltransferase: glyA (TDMWS_08430).
- 2-Phospho-D-glycerate <=> Phosphoenolpyruvate. 2-Phospho-D-glycerate <=> Phosphoenolpyruvate + H2O (R00658, EC 4.2.1.11). Catalysed by enolase 1/2/3: eno (TDMWS_00380).
- Phenylacetic acid <=> Phenylacetyl-CoA. ATP + Phenylacetic acid + CoA <=> AMP + Diphosphate + Phenylacetyl-CoA (R02539, EC 6.2.1.30). Catalysed by phenylacetate-CoA ligase: TDMWS_05680, paaK-2 (TDMWS_21430).
- CO2 <=> Formylmethanofuran. Formylmethanofuran + 2 Oxidized ferredoxin + H2O <=> Methanofuran + 2 Reduced ferredoxin + CO2 + 2 H+ (R03015, EC 1.2.7.12). Catalysed by formylmethanofuran dehydrogenase subunit E: TDMWS_04470.
- Coenzyme M 7-mercaptoheptanoylthreonine-phosphate heterodisulfide <=> Coenzyme B + Coenzyme M. Coenzyme B + Coenzyme M + 2 Oxidized ferredoxin <=> Coenzyme M 7-mercaptoheptanoylthreonine-phosphate heterodisulfide + 2 Reduced ferredoxin + 2 H+ (R11931, EC 1.8.7.3). Catalysed by heterodisulfide reductase subunit A2: hdrA (TDMWS_00850); heterodisulfide reductase subunit B2: hdrB (TDMWS_00860); heterodisulfide reductase subunit C2: hdrC (TDMWS_00870).
- Coenzyme M 7-mercaptoheptanoylthreonine-phosphate heterodisulfide <=> Coenzyme B + Coenzyme M. Coenzyme B + Coenzyme M + 2 Coenzyme F420 + 2 Reduced ferredoxin + 2 H+ <=> Coenzyme M 7-mercaptoheptanoylthreonine-phosphate heterodisulfide + 2 Reduced coenzyme F420 + 2 Oxidized ferredoxin (R11928, EC 1.8.98.4). Catalysed by heterodisulfide reductase subunit A2: hdrA; heterodisulfide reductase subunit B2: hdrB; heterodisulfide reductase subunit C2: hdrC.
- Coenzyme M 7-mercaptoheptanoylthreonine-phosphate heterodisulfide <=> Coenzyme B + Coenzyme M. Coenzyme B + Coenzyme M + 2 Reduced ferredoxin + 2 H+ <=> Coenzyme M 7-mercaptoheptanoylthreonine-phosphate heterodisulfide + 2 Oxidized ferredoxin + 2 Hydrogen (R11943, EC 1.8.98.5). Catalysed by heterodisulfide reductase subunit A2: hdrA; heterodisulfide reductase subunit B2: hdrB; heterodisulfide reductase subunit C2: hdrC.
- Coenzyme M 7-mercaptoheptanoylthreonine-phosphate heterodisulfide <=> Coenzyme B + Coenzyme M. Coenzyme B + Coenzyme M + 2 Reduced ferredoxin + 2 CO2 + 2 H+ <=> Coenzyme M 7-mercaptoheptanoylthreonine-phosphate heterodisulfide + 2 Oxidized ferredoxin + 2 Formate (R11944, EC 1.8.98.6). Catalysed by heterodisulfide reductase subunit A2: hdrA; heterodisulfide reductase subunit B2: hdrB; heterodisulfide reductase subunit C2: hdrC.
- Acetate <=> Acetyl-CoA. ATP + Acetate + CoA <=> AMP + Diphosphate + Acetyl-CoA (R00235, EC 6.2.1.1). Catalysed by acetyl-CoA synthetase: acs (TDMWS_03500), TDMWS_12410, acsA (TDMWS_13450).
- 10-Formyltetrahydrofolate <=> 5,10-Methenyltetrahydrofolate. 5,10-Methenyltetrahydrofolate + H2O <=> 10-Formyltetrahydrofolate + H+ (R01655, EC 3.5.4.9). Catalysed by methylenetetrahydrofolate dehydrogenase (NADP+) / methenyltetrahydrofolate cyclohydrolase: folD (TDMWS_00370).
- 5,10-Methenyltetrahydrofolate <=> 5,10-Methylenetetrahydrofolate. 5,10-Methylenetetrahydrofolate + NADP+ <=> 5,10-Methenyltetrahydrofolate + NADPH (R01220, EC 1.5.1.5). Catalysed by methylenetetrahydrofolate dehydrogenase (NADP+) / methenyltetrahydrofolate cyclohydrolase: folD.
- 5,10-Methylenetetrahydrofolate <=> 5-Methyltetrahydrofolate. 5-Methyltetrahydrofolate + NAD+ <=> 5,10-Methylenetetrahydrofolate + NADH + H+ (R07168, EC 1.5.1.54). Catalysed by methylenetetrahydrofolate reductase (NADH): metF (TDMWS_00930).
- D-Glyceraldehyde <=> D-Glycerate. D-Glyceraldehyde + H2O + Oxidized ferredoxin <=> D-Glycerate + H+ + Reduced ferredoxin (R08571, EC 1.2.7.5). Catalysed by aldehyde:ferredoxin oxidoreductase: TDMWS_21000, aor (TDMWS_21170).
- L-Aspartate <=> 4-Phospho-L-aspartate. ATP + L-Aspartate <=> ADP + 4-Phospho-L-aspartate (R00480, EC 2.7.2.4). Catalysed by aspartate kinase: TDMWS_16010.
- 4-Phospho-L-aspartate <=> L-Aspartate 4-semialdehyde. L-Aspartate 4-semialdehyde + Orthophosphate + NADP+ <=> 4-Phospho-L-aspartate + NADPH + H+ (R02291, EC 1.2.1.11). Catalysed by aspartate-semialdehyde dehydrogenase: asd (TDMWS_00920).
- D-Fructose 6-phosphate <=> D-Fructose 1,6-bisphosphate. ATP + D-Fructose 6-phosphate <=> ADP + D-Fructose 1,6-bisphosphate (R00756, EC 2.7.1.11). Catalysed by 6-phosphofructokinase 1: pfkA (TDMWS_07620).
- (S)-Malate <=> Pyruvate + CO2. (S)-Malate + NADP+ <=> Pyruvate + CO2 + NADPH + H+ (R00216, EC 1.1.1.40). Catalysed by malate dehydrogenase (oxaloacetate-decarboxylating)(NADP+): TDMWS_03690.
- 3'-Phosphoadenylyl sulfate <=> Sulfite. Thioredoxin + 3'-Phosphoadenylyl sulfate <=> Thioredoxin disulfide + Sulfite + Adenosine 3',5'-bisphosphate (R02021, EC 1.8.4.8). Catalysed by phosphoadenosine phosphosulfate reductase: TDMWS_20730.
- Acetate <=> Acetyl-CoA. ATP + Acetate + CoA <=> ADP + Acetyl-CoA + Orthophosphate (R00229, EC 6.2.1.13). Catalysed by acetate---CoA ligase (ADP-forming): TDMWS_06660.
- Acetylene <=> Ethylene. Acetylene + Reduced ferredoxin + 2 H+ + ATP + H2O <=> Ethylene + Oxidized ferredoxin + ADP + Orthophosphate (R05496, EC 1.18.6.1). Catalysed by nitrogenase molybdenum-iron protein alpha chain: nifD (TDMWS_07970); nitrogenase iron protein NifH: nifH (TDMWS_07940); nitrogenase molybdenum-iron protein beta chain: nifK (TDMWS_07980).
- Glycolate <=> Glyoxylate. Glycolate + Oxygen <=> Glyoxylate + Hydrogen peroxide (R00475, EC 1.1.3.15). Catalysed by glycolate dehydrogenase FAD-linked subunit: glcD (TDMWS_16310); glycolate dehydrogenase iron-sulfur subunit: TDMWS_16300.
- Glycolate <=> Glyoxylate. Glycolate + Acceptor <=> Glyoxylate + Reduced acceptor (R00476, EC 1.1.99.14). Catalysed by glycolate dehydrogenase FAD-linked subunit: glcD; glycolate dehydrogenase iron-sulfur subunit: TDMWS_16300.
- (S)-Malate <=> Glyoxylate. (S)-Malate + CoA <=> Acetyl-CoA + H2O + Glyoxylate (R00472, EC 2.3.3.9). Catalysed by malate synthase: TDMWS_03240.
- Pyruvate <=> Phosphoenolpyruvate. ATP + Pyruvate <=> ADP + Phosphoenolpyruvate (R00200, EC 2.7.1.40). Catalysed by pyruvate kinase: pyk (TDMWS_06280).
- Pyruvate <=> Acetyl-CoA. Pyruvate + CoA + NAD+ <=> Acetyl-CoA + CO2 + NADH + H+ (R00209, EC 1.2.1.104). Catalysed by dihydrolipoyl dehydrogenase: lpdA (TDMWS_09080).
- L-Glutamate <=> L-Glutamine. 2 L-Glutamate + NADP+ <=> L-Glutamine + 2-Oxoglutarate + NADPH + H+ (R00114, EC 1.4.1.13). Catalysed by glutamate synthase (NADPH) large chain: gltS, TDMWS_18350; glutamate synthase (NADPH) small chain: gltA_1, TDMWS_16960.
- 2-Oxoglutarate <=> Succinyl-CoA. 2-Oxoglutarate + CoA + NAD+ <=> Succinyl-CoA + CO2 + NADH + H+ (R08549, EC 1.2.1.105). Catalysed by dihydrolipoyl dehydrogenase: lpdA.
- L-Glutamate <=> L-Glutamyl-tRNA(Glu). tRNA(Glu) + L-Glutamate + ATP <=> L-Glutamyl-tRNA(Glu) + Diphosphate + AMP (R05578, EC 6.1.1.17). Catalysed by glutamyl-tRNA synthetase: gluQ (TDMWS_15140), gltX (TDMWS_19580).
- L-Glutamyl-tRNA(Glu) <=> (S)-4-Amino-5-oxopentanoate. L-Glutamyl-tRNA(Glu) + NADPH + H+ <=> (S)-4-Amino-5-oxopentanoate + tRNA(Glu) + NADP+ (R04109, EC 1.2.1.70). Catalysed by glutamyl-tRNA reductase: hemA (TDMWS_15170).
- (S)-4-Amino-5-oxopentanoate <=> 5-Aminolevulinate. 5-Aminolevulinate <=> (S)-4-Amino-5-oxopentanoate (R02272, EC 5.4.3.8). Catalysed by glutamate-1-semialdehyde 2,1-aminomutase: hemL (TDMWS_06410).
- 5-Aminolevulinate <=> Porphobilinogen. 2 5-Aminolevulinate <=> Porphobilinogen + 2 H2O (R00036, EC 4.2.1.24). Catalysed by porphobilinogen synthase: hemB (TDMWS_04940).
- Porphobilinogen <=> Hydroxymethylbilane. 4 Porphobilinogen + H2O <=> Hydroxymethylbilane + 4 Ammonia (R00084, EC 2.5.1.61). Catalysed by hydroxymethylbilane synthase: hemC (TDMWS_07540).
- Hydroxymethylbilane <=> Uroporphyrinogen III. Hydroxymethylbilane <=> Uroporphyrinogen III + H2O (R03165, EC 4.2.1.75). Catalysed by uroporphyrinogen III methyltransferase / synthase: TDMWS_10310.
- Uroporphyrinogen III <=> Precorrin 2. 2 S-Adenosyl-L-methionine + Uroporphyrinogen III <=> 2 S-Adenosyl-L-homocysteine + Precorrin 2 (R03194, EC 2.1.1.107). Catalysed by uroporphyrinogen III methyltransferase / synthase: TDMWS_10310.
- D-Ribose 5-phosphate <=> 5-Phospho-alpha-D-ribose 1-diphosphate. ATP + D-Ribose 5-phosphate <=> AMP + 5-Phospho-alpha-D-ribose 1-diphosphate (R01049, EC 2.7.6.1). Catalysed by ribose-phosphate pyrophosphokinase: prsA (TDMWS_20890).
- L-Serine <=> O-Acetyl-L-serine. L-Serine + Acetyl-CoA <=> O-Acetyl-L-serine + CoA (R00586, EC 2.3.1.30). Catalysed by serine O-acetyltransferase: cysE (TDMWS_13490).
- Hydrogen sulfide + O-Acetyl-L-serine <=> Acetate + L-Cysteine. O-Acetyl-L-serine + Hydrogen sulfide <=> L-Cysteine + Acetate (R00897, EC 2.5.1.47). Catalysed by cysteine synthase: TDMWS_03720, cysK1 (TDMWS_13480).
- L-Serine <=> 5,10-Methylenetetrahydromethanopterin. L-Serine + 5,6,7,8-Tetrahydromethanopterin <=> 5,10-Methylenetetrahydromethanopterin + Glycine + H2O (R09099, EC 2.1.2.1). Catalysed by glycine hydroxymethyltransferase: glyA.
- 2-Phospho-D-glycerate <=> 3-Phospho-D-glycerate (R01518, EC 5.4.2.11, 5.4.2.12). Catalysed by 2,3-bisphosphoglycerate-dependent phosphoglycerate mutase: gpmA (TDMWS_02410); 2,3-bisphosphoglycerate-independent phosphoglycerate mutase: apgM (TDMWS_12000).
- alpha-D-Glucose 6-phosphate <=> beta-D-Fructose 6-phosphate (R02740, EC 5.3.1.9). Catalysed by glucose-6-phosphate isomerase: pgi.
- 4-Hydroxybenzoate <=> Phenol. 4-Hydroxybenzoate <=> Phenol + CO2 (R01238, EC 4.1.1.61). Catalysed by flavin prenyltransferase: ubiX (TDMWS_12830).
- Formate <=> CO2. Formate + NAD+ <=> H+ + CO2 + NADH (R00519, EC 1.17.1.9). Catalysed by formate dehydrogenase major subunit: fdhA_1 (TDMWS_08660), fdhA_2 (TDMWS_08680); formate dehydrogenase iron-sulfur subunit: TDMWS_08650, TDMWS_08670, TDMWS_12700.
- Formylmethanofuran <=> Formate. Formylmethanofuran + H2O <=> Formate + Methanofuran (R08060, EC 1.2.7.12). Catalysed by formylmethanofuran dehydrogenase subunit E: TDMWS_04470.
- L-Aspartate 4-semialdehyde <=> (2S,4S)-4-Hydroxy-2,3,4,5-tetrahydrodipicolinate. L-Aspartate 4-semialdehyde + Pyruvate <=> (2S,4S)-4-Hydroxy-2,3,4,5-tetrahydrodipicolinate + H2O (R10147, EC 4.3.3.7). Catalysed by 4-hydroxy-tetrahydrodipicolinate synthase: dapA (TDMWS_10910).
- Ammonia <=> L-Glutamine. ATP + L-Glutamate + Ammonia <=> ADP + Orthophosphate + L-Glutamine (R00253, EC 6.3.1.2). Catalysed by glutamine synthetase: glnA (TDMWS_00300), glnN (TDMWS_14800).
- 3'-Phosphoadenylyl sulfate <=> Adenylyl sulfate. 3'-Phosphoadenylyl sulfate + H2O <=> Adenylyl sulfate + Orthophosphate (R00508, EC 3.1.3.7). Catalysed by bifunctional oligoribonuclease and PAP phosphatase NrnA: TDMWS_19430.
- Nitrogen <=> Ammonia. 16 ATP + Nitrogen + 8 Reduced ferredoxin + 8 H+ + 16 H2O <=> 16 Orthophosphate + 16 ADP + 8 Oxidized ferredoxin + 2 Ammonia + Hydrogen (R05185, EC 1.18.6.1). Catalysed by nitrogenase molybdenum-iron protein alpha chain: nifD; nitrogenase iron protein NifH: nifH; nitrogenase molybdenum-iron protein beta chain: nifK.
- Thiosulfate <=> Hydrogen sulfide. Thiosulfate + Menaquinol <=> Sulfite + Hydrogen sulfide + Menaquinone (R10149, EC 1.8.5.5). Catalysed by thiosulfate reductase / polysulfide reductase chain A: TDMWS_05900.
- D-Glucose 1-phosphate <=> UDP-glucose. UTP + D-Glucose 1-phosphate <=> Diphosphate + UDP-glucose (R00289, EC 2.7.7.9). Catalysed by UTP--glucose-1-phosphate uridylyltransferase: galU (TDMWS_12150), TDMWS_14900.
- UDP-glucose <=> UDP-glucuronate. UDP-glucose + H2O + 2 NAD+ <=> UDP-glucuronate + 2 NADH + 2 H+ (R00286, EC 1.1.1.22). Catalysed by UDPglucose 6-dehydrogenase: ugd (TDMWS_18530).
- Trithionate <=> HSO3-. Trithionate + HO- + NAD+ + 2 H2O <=> 3 HSO3- + NADH + H+ (R00295, EC 1.8.1.22). Catalysed by dissimilatory sulfite reductase alpha subunit: dsvA; dissimilatory sulfite reductase beta subunit: dsvB.
- O-Phospho-L-serine <=> L-Serine. O-Phospho-L-serine + H2O <=> L-Serine + Orthophosphate (R00582, EC 3.1.3.3). Catalysed by phosphoserine phosphatase: TDMWS_06260.
- Ethanol <=> Acetaldehyde. Ethanol + NAD+ <=> Acetaldehyde + NADH + H+ (R00754, EC 1.1.1.1). Catalysed by alcohol dehydrogenase: TDMWS_21190; alcohol dehydrogenase: TDMWS_21180.
- D-Fructose 1-phosphate <=> Glycerone phosphate. D-Fructose 1-phosphate <=> Glycerone phosphate + D-Glyceraldehyde (R02568, EC 4.1.2.13). Catalysed by fructose-bisphosphate aldolase, class II: fba; fructose-bisphosphate aldolase / 2-amino-3,7-dideoxy-D-threo-hept-6-ulosonate synthase: aroA', TDMWS_03230.
- D-Glucose 1-phosphate <=> alpha-D-Glucose 6-phosphate (R00959, EC 5.4.2.2). Catalysed by phosphoglucomutase: pgm (TDMWS_16040).
- O-Phospho-L-homoserine <=> L-Threonine. O-Phospho-L-homoserine + H2O <=> L-Threonine + Orthophosphate (R01466, EC 4.2.3.1). Catalysed by threonine synthase: thrC (TDMWS_19780).
- L-Homoserine <=> L-Aspartate 4-semialdehyde. L-Homoserine + NAD+ <=> L-Aspartate 4-semialdehyde + NADH + H+ (R01773, EC 1.1.1.3). Catalysed by homoserine dehydrogenase: hom (TDMWS_12010).
- L-Homoserine <=> L-Aspartate 4-semialdehyde. L-Homoserine + NADP+ <=> L-Aspartate 4-semialdehyde + NADPH + H+ (R01775, EC 1.1.1.3). Catalysed by homoserine dehydrogenase: hom.
- N-Succinyl-LL-2,6-diaminoheptanedioate <=> LL-2,6-Diaminoheptanedioate. N-Succinyl-LL-2,6-diaminoheptanedioate + H2O <=> Succinate + LL-2,6-Diaminoheptanedioate (R02734, EC 3.5.1.18). Catalysed by succinyl-diaminopimelate desuccinylase: TDMWS_11020.
- LL-2,6-Diaminoheptanedioate <=> meso-2,6-Diaminoheptanedioate (R02735, EC 5.1.1.7). Catalysed by diaminopimelate epimerase: dapF (TDMWS_10920).
- meso-2,6-Diaminoheptanedioate <=> L-Lysine. meso-2,6-Diaminoheptanedioate <=> L-Lysine + CO2 (R00451, EC 4.1.1.20). Catalysed by diaminopimelate decarboxylase: lysA-1 (TDMWS_13510).
- L-Fuculose 1-phosphate <=> (S)-Lactaldehyde + Glycerone phosphate. L-Fuculose 1-phosphate <=> Glycerone phosphate + (S)-Lactaldehyde (R02262, EC 4.1.2.17). Catalysed by L-fuculose-phosphate aldolase: TDMWS_20580.
- D-Allose 6-phosphate <=> D-Allulose 6-phosphate (R09030, EC 5.3.1.6). Catalysed by ribose 5-phosphate isomerase B: rpiB.
- 2,3,4,5-Tetrahydrodipicolinate <=> (2S,4S)-4-Hydroxy-2,3,4,5-tetrahydrodipicolinate. 2,3,4,5-Tetrahydrodipicolinate + NAD+ + H2O <=> (2S,4S)-4-Hydroxy-2,3,4,5-tetrahydrodipicolinate + NADH + H+ (R04198, EC 1.17.1.8). Catalysed by 4-hydroxy-tetrahydrodipicolinate reductase: dapB (TDMWS_18610).
- 2,3,4,5-Tetrahydrodipicolinate <=> (2S,4S)-4-Hydroxy-2,3,4,5-tetrahydrodipicolinate. 2,3,4,5-Tetrahydrodipicolinate + NADP+ + H2O <=> (2S,4S)-4-Hydroxy-2,3,4,5-tetrahydrodipicolinate + NADPH + H+ (R04199, EC 1.17.1.8). Catalysed by 4-hydroxy-tetrahydrodipicolinate reductase: dapB.
- N-Succinyl-LL-2,6-diaminoheptanedioate <=> N-Succinyl-2-L-amino-6-oxoheptanedioate. N-Succinyl-LL-2,6-diaminoheptanedioate + 2-Oxoglutarate <=> N-Succinyl-2-L-amino-6-oxoheptanedioate + L-Glutamate (R04475, EC 2.6.1.17). Catalysed by acetylornithine/N-succinyldiaminopimelate aminotransferase: argD (TDMWS_08900).
- trans-3-Chloro-2-propene-1-ol <=> trans-3-Chloroallyl aldehyde. trans-3-Chloro-2-propene-1-ol + NAD+ <=> trans-3-Chloroallyl aldehyde + NADH + H+ (R05233, EC 1.1.1.1). Catalysed by alcohol dehydrogenase: TDMWS_21190; alcohol dehydrogenase: TDMWS_21180.
- cis-3-Chloro-2-propene-1-ol <=> cis-3-Chloroallyl aldehyde. cis-3-Chloro-2-propene-1-ol + NAD+ <=> cis-3-Chloroallyl aldehyde + NADH + H+ (R05234, EC 1.1.1.1). Catalysed by alcohol dehydrogenase: TDMWS_21190; alcohol dehydrogenase: TDMWS_21180.
- 1-Hydroxymethylnaphthalene <=> 1-Naphthaldehyde. 1-Hydroxymethylnaphthalene + NAD+ <=> 1-Naphthaldehyde + NADH + H+ (R06917, EC 1.1.1.1). Catalysed by alcohol dehydrogenase: TDMWS_21190; alcohol dehydrogenase: TDMWS_21180.
- (2-Naphthyl)methanol <=> 2-Naphthaldehyde. (2-Naphthyl)methanol + NAD+ <=> 2-Naphthaldehyde + NADH + H+ (R06927, EC 1.1.1.1). Catalysed by alcohol dehydrogenase: TDMWS_21190; alcohol dehydrogenase: TDMWS_21180.
- 2,4-Diamino-6-nitrotoluene <=> 2,4-Diamino-6-hydroxylaminotoluene (R08034, EC 1.12.99.6). Catalysed by hydrogenase large subunit: TDMWS_05500; hydrogenase small subunit: hysB (TDMWS_05510).
- 2,4-Diamino-6-hydroxylaminotoluene <=> 2,4,6-Triaminotoluene (R08035, EC 1.8.1.22). Catalysed by dissimilatory sulfite reductase alpha subunit: dsvA; dissimilatory sulfite reductase beta subunit: dsvB.

Modules complete in this genome
- Pentose phosphate pathway, non-oxidative phase, fructose-6P => ribose-5P (M00007)
- Phosphate acetyltransferase-acetate kinase pathway, acetyl-CoA => acetate (M00579)
- Dissimilatory sulfate reduction, sulfate => H2S (M00596)
- Nitrogen fixation, nitrogen => ammonia (M00175)
